Path2Models BMID000000142569: Biosynthesis of vancomycin group antibiotics
Organism: Streptococcus suis A7
1 reaction and 1 gene.
The model assigns no subsystems; reactions are grouped by the KEGG pathway of their KEGG reaction, so a group may be only a fragment of its pathway. Arrows are two-way because the pipeline did not curate directions.

1. dTDPglucose 4,6-hydro-lyase, EC 4.2.1.46
   H2O + dTDP-4-dehydro-6-deoxy-alpha-D-glucose <=> dTDP-alpha-D-glucose  (intracellular)
   Genes: SSUA7_1143
   KEGG R06513